Pathway: Phosphotransferase system (PTS) - Serratia sp. HRI
KEGG pathway serh02060
Organism: Serratia sp. HRI (Prokaryotes > Bacteria > Enterobacteria > Serratia)
Genes are placed on KEGG's reference pathway by orthology. The organism may not use every step.
Only part of this genome's gene assignments is listed here.
Class: Environmental Information Processing > Membrane transport

[Interactions and regulation (reference wiring, genes placed by orthology)]
ptsI activates ptsH by phosphorylation.
ptsH activates the complex of crr + ptsG, nagE, the complex of malX/GF111_04050 [malX] + crr, GF111_16410 [scrA]/GF111_18840 [scrA], bglF, crr, the complex of treB + crr, the complex of chbC + GF111_08890 [celA] + GF111_14550 [celC], GF111_12685 [mtlA], the complex of GF111_24105 [manZ] + manX, the complex of agaV + GF111_17685 [agaE], the complex of GF111_19255 [srlE] + srlB and the complex of ulaC/GF111_20550 [ulaC] + ulaB/GF111_20555 [ulaB] by phosphorylation.
The complex of crr + ptsG is linked to D-Glucose 6-phosphate (relation type not given).
The complex of GF111_24105 [manZ] + manX is linked to D-Mannose 6-phosphate (relation type not given).
nagE is linked to N-Acetyl-D-glucosamine 6-phosphate (relation type not given).
The complex of malX/GF111_04050 [malX] + crr is linked to Maltose 6'-phosphate/D-Glucose 6-phosphate (relation type not given).
bglF is linked to Arbutin 6-phosphate/Salicin 6-phosphate (relation type not given).
GF111_16410 [scrA]/GF111_18840 [scrA] is linked to Sucrose 6-phosphate (relation type not given).
crr is linked to Arbutin 6-phosphate/Salicin 6-phosphate/6-Phospho-beta-D-glucosyl-(1,4)-D-glucose (relation type not given).
The complex of agaV + GF111_17685 [agaE] is linked to N-Acetyl-D-galactosamine 6-phosphate (relation type not given).
crr is linked to N-Acetylmuramic acid 6-phosphate (relation type not given).
The complex of treB + crr is linked to alpha,alpha'-Trehalose 6-phosphate (relation type not given).
The complex of GF111_19255 [srlE] + srlB is linked to Sorbitol 6-phosphate (relation type not given).
GF111_12685 [mtlA] is linked to D-Mannitol 1-phosphate (relation type not given).
The complex of ulaC/GF111_20550 [ulaC] + ulaB/GF111_20555 [ulaB] is linked to L-Ascorbate 6-phosphate (relation type not given).
The complex of chbC + GF111_08890 [celA] + GF111_14550 [celC] is linked to N,N'-Diacetylchitobiose 6'-phosphate/6-Phospho-beta-D-glucosyl-(1,4)-D-glucose (relation type not given).
ptsI activates fruB/ptsH by phosphorylation.
fruB/ptsH activates fruA by phosphorylation.
D-Glucose is linked to the complex of crr + ptsG (relation type not given).
D-Mannose is linked to the complex of GF111_24105 [manZ] + manX (relation type not given).
fruK is linked to beta-D-Fructose 1,6-bisphosphate (relation type not given).
N-Acetyl-D-glucosamine is linked to nagE (relation type not given).
Maltose/D-Glucose is linked to the complex of malX/GF111_04050 [malX] + crr (relation type not given).
ptsP activates npr by phosphorylation.
npr activates ptsN by phosphorylation.
Sucrose is linked to GF111_16410 [scrA]/GF111_18840 [scrA] (relation type not given).
Arbutin/Salicin is linked to bglF (relation type not given).
Arbutin/Salicin/Cellobiose is linked to crr (relation type not given).
N-Acetyl-D-galactosamine is linked to the complex of agaV + GF111_17685 [agaE] (relation type not given).
Nitrogen is linked to ptsN (relation type not given).
alpha,alpha-Trehalose is linked to the complex of treB + crr (relation type not given).
N-Acetylmuramate is linked to crr (relation type not given).
D-Sorbitol is linked to the complex of GF111_19255 [srlE] + srlB (relation type not given).
Mannitol is linked to GF111_12685 [mtlA] (relation type not given).
Ascorbate is linked to the complex of ulaC/GF111_20550 [ulaC] + ulaB/GF111_20555 [ulaB] (relation type not given).
Cellobiose/Chitobiose is linked to the complex of chbC + GF111_08890 [celA] + GF111_14550 [celC] (relation type not given).

[Genes]
fruK (GF111_21315): (GenBank) 1-phosphofructokinase [K00882; EC 2.7.1.56]
agaV (GF111_17675): N-acetylgalactosamine PTS system EIIB component [K02745; EC 2.7.1.-]
GF111_17685: PTS system mannose/fructose/sorbose family transporter subunit IID [K02747]
bglF (GF111_12365): beta-glucoside PTS system EIICBA component [K02757; EC 2.7.1.-]
GF111_14550: PTS lactose/cellobiose transporter subunit IIA [K02759; EC 2.7.1.196, 2.7.1.205]
GF111_08890: PTS sugar transporter subunit IIB [K02760; EC 2.7.1.196, 2.7.1.205]
chbC (GF111_08885): cellobiose PTS system EIIC component [K02761]
fruA (GF111_21320): (GenBank) PTS fructose transporter subunit IIBC [K02770; EC 2.7.1.202]
crr (GF111_19810): sugar PTS system EIIA component [K02777; EC 2.7.1.-]
ptsG (GF111_02905): (GenBank) PTS glucose transporter subunit IIBC [K02779; EC 2.7.1.199]
srlB (GF111_19250): (GenBank) PTS glucitol/sorbitol transporter subunit IIA [K02781; EC 2.7.1.198]
GF111_19255: PTS glucitol/sorbitol transporter subunit IIB [K02782; EC 2.7.1.198]
ptsH (GF111_19820): phosphocarrier protein HPr [K02784]
malX (GF111_00990): (GenBank) maltose/glucose-specific PTS transporter subunit IIBC [K02791; EC 2.7.1.199, 2.7.1.208]
GF111_04050: PTS transporter subunit EIIC [K02791; EC 2.7.1.199, 2.7.1.208]
manX (GF111_24115): (GenBank) PTS mannose transporter subunit IIAB [K02794; EC 2.7.1.191]
GF111_24105: PTS mannose transporter subunit IID [K02796]
GF111_12685: PTS mannitol transporter subunit IICBA [K02800; EC 2.7.1.197]
nagE (GF111_06555): (GenBank) N-acetylglucosamine-specific PTS transporter subunit IIBC [K02804; EC 2.7.1.193]
ptsN (GF111_15760): nitrogen PTS system EIIA component [K02806; EC 2.7.1.-]
GF111_16410: sucrose-specific PTS transporter subunit IIBC [K02810; EC 2.7.1.211]
GF111_18840: PTS transporter subunit EIIC [K02810; EC 2.7.1.211]
treB (GF111_10585): (GenBank) PTS trehalose transporter subunit IIBC [K02819; EC 2.7.1.201]
ulaC (GF111_14285): (GenBank) PTS ascorbate transporter subunit IIA [K02821; EC 2.7.1.194]
GF111_20550: PTS sugar transporter subunit IIA [K02821; EC 2.7.1.194]
ulaB (GF111_14280): (GenBank) PTS ascorbate transporter subunit IIB [K02822; EC 2.7.1.194]
GF111_20555: PTS sugar transporter subunit IIB [K02822; EC 2.7.1.194]
ptsI (GF111_19815): (GenBank) phosphoenolpyruvate-protein phosphotransferase PtsI [K08483; EC 2.7.3.9]
ptsP (GF111_17785): (GenBank) phosphoenolpyruvate--protein phosphotransferase [K08484; EC 2.7.3.9]
npr (GF111_15750): phosphocarrier protein NPr [K08485]
fruB (GF111_21310): (GenBank) fused PTS fructose transporter subunit IIA/HPr protein [K11183; EC 2.7.1.202]
